Geraniol degradation in Ligilactobacillus salivarius
Subsystem of Lactobacillus salivarius strain CCuG47825 (Tjmoutinho/Lactobacillus), a genome-scale metabolic model of Ligilactobacillus salivarius. It holds 5 reactions and 3 genes.
The model file names no subsystems; reactions are grouped by the subsystem or pathway that their identifiers have in BiGG, VMH, KEGG or MetaCyc, so a group may be only a fragment of its pathway.

1. rxn07875 (rxn07875_c), EC 1.2.1.-, 1.2.1.86
   H2O + NAD + Geranial <=> NADH + 2 H+ + Geranic acid  (cytosol)
   Genes: 1624__SBML_DOT>SBML_DOT__peg_._1669

2. 3-hydroxy-3-(4-methylpent-3-en-1-yl)glutaryl-CoA acetate-lyase (7-methyl-3-oxooct-6-enoyl-CoA-forming) (rxn07879_c), EC 4.1.3.26, 4.1.3.4
   3-Hydroxy-3-(4-methylpent-3-en-1-yl)glutaryl-CoA <=> Acetate + 7-Methyl-3-oxo-6-octenoyl-CoA  (cytosol)
   Genes: 1624__SBML_DOT>SBML_DOT__peg_._1923

3. rxn07876 (rxn07876_c), EC 1.2.1.-
   H2O + NAD + (R)-(+)-Citronellal <=> NADH + 2 H+ + Citronellate  (cytosol)
   Genes: 1624__SBML_DOT>SBML_DOT__peg_._1669

4. rxn07885 (rxn07885_c), EC 1.2.1.-
   H2O + NAD + (S)-(-)-Citronellal <=> NADH + 2 H+ + Citronellate  (cytosol)
   Genes: 1624__SBML_DOT>SBML_DOT__peg_._1669

5. 3-hydroxy-5-methylhex-4-enoyl-CoA:NAD+ oxidoreductase (rxn07883_c), EC 1.1.1.35
   NAD + 3-Hydroxy-5-methylhex-4-enoyl-CoA <=> NADH + H+ + 5-Methyl-3-oxo-4-hexenoyl-CoA  (cytosol)
   Genes: 1624__SBML_DOT>SBML_DOT__peg_._1233

Genes: 1624__SBML_DOT>SBML_DOT__peg_._1669, 1624__SBML_DOT>SBML_DOT__peg_._1923, 1624__SBML_DOT>SBML_DOT__peg_._1233